One subsystem of eciCG875 (xueliang20/MPECMM), a genome-scale metabolic model of Corynebacterium glutamicum ATCC 13032: 7 reactions.
The model file names no subsystems; reactions are grouped by the subsystem or pathway that their identifiers have in BiGG, VMH, KEGG or MetaCyc, so a group may be only a fragment of its pathway.

- S-Adenosyl-L-methionine + GTP -> 5'-Deoxyadenosine + L-Methionine + (8S)-3',8-cyclo-7,8-dihydroguanosine 5'-triphosphate in the cytosol. GTP 3',8'-cyclase, no gene assigned. Closed in the default model.
- H2O + (8S)-3',8-cyclo-7,8-dihydroguanosine 5'-triphosphate -> Diphosphate + Cyclic pyranopterin monophosphate in the cytosol. Cyclic pyranopterin monophosphate synthase, no gene assigned. Closed in the default model.
- H2O [cytosol] + (8S)-3',8-cyclo-7,8-dihydroguanosine 5'-triphosphate [cytosol] + 2.67975e-05 prot_Q8NTU1 -> Diphosphate [cytosol] + Cyclic pyranopterin monophosphate [cytosol]. Cyclic pyranopterin monophosphate synthase, no gene assigned.
- L-Glutamate + O-Phospho-L-serine -> Phosphate + N-(1-amino-1-carboxy-2-ethyl)-glutamic acid in the cytosol. N-(1-amino-1-carboxy-2-ethyl)-glutamic acid Synthase, no gene assigned. Closed in the default model.
- Reduced thioredoxin + Hydrogen peroxide -> 2 H2O + Oxidized thioredoxin in the cytosol. Hydrogen peroxide reductase (thioredoxin) (EC 1.11.1.15, 1.11.1.16), no gene assigned.
- S-Adenosyl-L-methionine [cytosol] + GTP [cytosol] + 9.73941e-05 prot_Q8NR60 -> 5'-Deoxyadenosine [cytosol] + L-Methionine [cytosol] + (8S)-3',8-cyclo-7,8-dihydroguanosine 5'-triphosphate [cytosol]. GTP 3',8'-cyclase, no gene assigned.
- L-Glutamate [cytosol] + O-Phospho-L-serine [cytosol] + 1.16713e-06 prot_Q8NNQ2 -> Phosphate [cytosol] + N-(1-amino-1-carboxy-2-ethyl)-glutamic acid [cytosol]. N-(1-amino-1-carboxy-2-ethyl)-glutamic acid Synthase, no gene assigned.

Subsystem: Cofactor and Prosthetic Group Metabolism